A KEGG organism pathway
Organism: Escherichia coli K-12 DH10B (Prokaryotes > Bacteria > Enterobacteria > Escherichia)
Genes are placed on KEGG's reference pathway by orthology. The organism may not use every step.

## Reaction sequence 1
1. Phosphoenolpyruvate + CO2 => Oxaloacetate. Orthophosphate + Oxaloacetate <=> H2O + Phosphoenolpyruvate + CO2 (R00345, EC 4.1.1.31). Catalysed by phosphoenolpyruvate carboxylase: ppc (ECDH10B_4144).
2. Oxaloacetate => (S)-Malate. (S)-Malate + NAD+ <=> Oxaloacetate + NADH + H+ (R00342, EC 1.1.1.37). Catalysed by malate dehydrogenase: mdh (ECDH10B_3413).

## Reaction sequence 2 (genes listed for only part of it)
1. CO2 + D-Ribulose 1,5-bisphosphate => 3-Phospho-D-glycerate. Reaction R00024. No gene is listed for this step.
2. 3-Phospho-D-glycerate => 3-Phospho-D-glyceroyl phosphate. ATP + 3-Phospho-D-glycerate <=> ADP + 3-Phospho-D-glyceroyl phosphate (R01512, EC 2.7.2.3). Catalysed by phosphoglycerate kinase: pgk (ECDH10B_3101).
3. 3-Phospho-D-glyceroyl phosphate => D-Glyceraldehyde 3-phosphate. D-Glyceraldehyde 3-phosphate + Orthophosphate + NAD+ <=> 3-Phospho-D-glyceroyl phosphate + NADH + H+ (R01061, EC 1.2.1.12). Catalysed by glyceraldehyde 3-phosphate dehydrogenase (phosphorylating): gapA (ECDH10B_1917).
4. D-Glyceraldehyde 3-phosphate <=> Glycerone phosphate (R01015, EC 5.3.1.1). Catalysed by triosephosphate isomerase (TIM): tpiA (ECDH10B_4108).
5. D-Glyceraldehyde 3-phosphate + Glycerone phosphate => D-Fructose 1,6-bisphosphate. D-Fructose 1,6-bisphosphate <=> Glycerone phosphate + D-Glyceraldehyde 3-phosphate (R01068, EC 4.1.2.13). Catalysed by fructose-bisphosphate aldolase, class II: fbaA (ECDH10B_3100); fructose-bisphosphate aldolase, class I: fbaB (ECDH10B_2250).
6. D-Fructose 1,6-bisphosphate => D-Fructose 6-phosphate. D-Fructose 1,6-bisphosphate + H2O <=> D-Fructose 6-phosphate + Orthophosphate (R00762, EC 3.1.3.11). Catalysed by fructose-1,6-bisphosphatase II: yggF (ECDH10B_3105), glpX (ECDH10B_4114); fructose-1,6-bisphosphatase I: fbp (ECDH10B_4427).
7. D-Fructose 6-phosphate + D-Glyceraldehyde 3-phosphate <=> D-Erythrose 4-phosphate + D-Xylulose 5-phosphate (R01067, EC 2.2.1.1). Catalysed by transketolase: tktB (ECDH10B_2630), tktA (ECDH10B_3110).
8. D-Erythrose 4-phosphate + Glycerone phosphate => Sedoheptulose 1,7-bisphosphate. Sedoheptulose 1,7-bisphosphate <=> Glycerone phosphate + D-Erythrose 4-phosphate (R01829, EC 4.1.2.13). Catalysed by fructose-bisphosphate aldolase, class II: fbaA; fructose-bisphosphate aldolase, class I: fbaB.
9. From the product of step 7: D-Erythrose 4-phosphate + D-Fructose 6-phosphate => Sedoheptulose 7-phosphate + D-Glyceraldehyde 3-phosphate. Sedoheptulose 7-phosphate + D-Glyceraldehyde 3-phosphate <=> D-Erythrose 4-phosphate + D-Fructose 6-phosphate (R08575, EC 2.2.1.2). Catalysed by transaldolase: talB (ECDH10B_0008), talA (ECDH10B_2629).
10. From the product of step 8: Sedoheptulose 1,7-bisphosphate => Sedoheptulose 7-phosphate. Reaction R01845. No gene is listed for this step.
11. Sedoheptulose 7-phosphate + D-Glyceraldehyde 3-phosphate <=> D-Ribose 5-phosphate + D-Xylulose 5-phosphate (R01641, EC 2.2.1.1). Catalysed by transketolase: tktB, tktA.
12. D-Ribose 5-phosphate <=> D-Ribulose 5-phosphate (R01056, EC 5.3.1.6). Catalysed by ribose 5-phosphate isomerase A: rpiA (ECDH10B_3089); ribose 5-phosphate isomerase B: rpiB (ECDH10B_4281).
13. From the product of step 11: D-Xylulose 5-phosphate => D-Ribulose 5-phosphate. D-Ribulose 5-phosphate <=> D-Xylulose 5-phosphate (R01529, EC 5.1.3.1). Catalysed by ribulose-phosphate 3-epimerase: rpe (ECDH10B_3561).
14. D-Ribulose 5-phosphate => D-Ribulose 1,5-bisphosphate. ATP + D-Ribulose 5-phosphate <=> ADP + D-Ribulose 1,5-bisphosphate (R01523, EC 2.7.1.19). Catalysed by phosphoribulokinase: prkB (ECDH10B_3531).

## Further reactions
- Oxaloacetate => Phosphoenolpyruvate. ATP + Oxaloacetate <=> ADP + Phosphoenolpyruvate + CO2 (R00341, EC 4.1.1.49). Catalysed by phosphoenolpyruvate carboxykinase (ATP): pck (ECDH10B_3578).
- (S)-Malate <=> Pyruvate + CO2. (S)-Malate + NADP+ <=> Pyruvate + CO2 + NADPH + H+ (R00216, EC 1.1.1.40). Catalysed by malate dehydrogenase (oxaloacetate-decarboxylating)(NADP+): maeB (ECDH10B_2628).

The pathway described above: Carbon fixation in photosynthetic organisms - Escherichia coli K-12 DH10B
KEGG pathway ecd00710
Class: Metabolism > Energy metabolism

## Modules complete in this genome
- CAM (Crassulacean acid metabolism), dark (M00168)
